HeartModel (BonnieDougherty/Cardiotoxicity): Pentose phosphate pathway
Organism: Homo sapiens
22 reactions and 28 genes.

1. RCR10286, EC 5.3.1.6
   ribose-5-phosphate <=> ribulose-5-phosphate  (endoplasmic reticulum)
   Genes: RPIA

2. RCR10468, EC 2.7.1.11
   ADP + sedoheptulose-1,7-bisphosphate <=> ATP + sedoheptulose-7-phosphate  (cytosol)
   Genes: PFKP or PFKL or PFKM

3. RCR11109, EC 2.7.1.11
   sedoheptulose-1,7-bisphosphate + UDP <=> sedoheptulose-7-phosphate + UTP  (cytosol)
   Genes: PFKP or PFKL or PFKM

4. RCR14218, EC 2.2.1.1
   D-xylulose-5-phosphate + ribose-5-phosphate <=> GAP + sedoheptulose-7-phosphate  (cytosol)
   Genes: TKT or TKTL1 or TKTL2

5. RCR11105, EC 4.1.2.4
   2-deoxy-D-ribose-5-phosphate <=> acetaldehyde + GAP  (cytosol)
   Genes: DERA

6. RCR14216, EC 2.2.1.1
   D-xylulose-5-phosphate + erythrose-4-phosphate <=> fructose-6-phosphate + GAP  (cytosol)
   Genes: TKT or TKTL1 or TKTL2

7. RCR14219, EC 2.2.1.2
   GAP + sedoheptulose-7-phosphate <=> erythrose-4-phosphate + fructose-6-phosphate  (cytosol)
   Genes: TALDO1

8. RCR10470, EC 3.1.1.31
   glucono-1,5-lactone-6-phosphate + H2O => 6-phospho-D-gluconate  (cytosol)
   Genes: H6PD or PGLS

9. RCR11107, EC 1.1.1.44
   6-phospho-D-gluconate + NADP+ => CO2 + H+ + NADPH + ribulose-5-phosphate  (cytosol)
   Genes: PGD

10. RCR11103, EC 5.3.1.6
   ribose-5-phosphate <=> ribulose-5-phosphate  (cytosol)
   Genes: RPIA

11. RCR14217, EC 5.1.3.1
   D-xylulose-5-phosphate <=> ribulose-5-phosphate  (cytosol)
   Genes: RPE or RPEL1

12. RCR11108, EC 2.3.1.57
   6-phospho-D-gluconate + ADP <=> ATP + D-gluconic acid  (cytosol)
   Genes: SAT1 or SAT2

13. RCR10471, EC 5.4.2.7
   2-deoxy-D-ribose-1-phosphate <=> 2-deoxy-D-ribose-5-phosphate  (cytosol)
   Genes: PGM2
   Evidence: PMID 3023765, 17804405, 6297594

14. RCR11101, EC 1.1.1.49
   glucono-1,5-lactone-6-phosphate + H+ + NADPH <=> glucose-6-phosphate + NADP+  (cytosol)
   Genes: G6PD

15. RCR11104, EC 5.4.2.2, 5.4.2.7
   ribose-1-phosphate <=> ribose-5-phosphate  (cytosol)
   Genes: PGM1 or PGM2

16. RCR11102, EC 2.7.1.15
   ADP + ribose-5-phosphate <=> ATP + ribose  (cytosol)
   Genes: BABAM2 or RBKS

17. RCR11110, EC 1.2.1.5
   H+ + NADH + ribose <=> NAD+ + ribitol  (cytosol)
   Genes: ALDH3A1 or ALDH1A3 or ALDH3B1 or ALDH3B2

18. RCR14215, EC 2.7.6.1
   ATP + ribose-5-phosphate => AMP + PRPP  (cytosol)
   Genes: PRPS1 or PRPS2 or PRPS1L1

19. RCR10469, EC 3.1.1.31
   glucono-1,5-lactone-6-phosphate + H2O => 6-phospho-D-gluconate  (endoplasmic reticulum)
   Genes: H6PD or PGLS

20. RCR11106, EC 1.1.1.44
   6-phospho-D-gluconate + NADP+ => CO2 + H+ + NADPH + ribulose-5-phosphate  (endoplasmic reticulum)
   Genes: PGD

21. RCR11100, EC 1.1.1.49
   glucose-6-phosphate + NADP+ => glucono-1,5-lactone-6-phosphate + H+ + NADPH  (endoplasmic reticulum)
   Genes: G6PD
   Evidence: PMID 10349511, 12831846, 2156506

22. RCR14222, EC 3.1.1.31
   glucono-1,5-lactone-6-phosphate + H+ + NADH <=> glucose-6-phosphate + NAD+  (endoplasmic reticulum)
   Genes: H6PD or PGLS
   Evidence: PMID 10349511, 12831846, 2156506